One subsystem of AGORA2 Bacillus cereus HuB5 5, a genome-scale metabolic model of Bacillus cereus HuB5 5, version 2.01: 19 reactions and 10 genes.

1. alpha-amino acid:NAD+ oxidoreductase (deaminating)
   alpha-Amino acid + Water + Nicotinamide adenine dinucleotide ⇌ 2-Oxocarboxylate + Nicotinamide adenine dinucleotide - reduced + Ammonium  (cytosol)
   Genes: WP_000171363.1 or IGO_RS19580

2. Hydrolysis of L-alanyl-L-aspartate, EC 3.4.11.23
   L-alanyl-L-aspartate + Water ⇌ L-alanine + L-aspartate  (cytosol)
   Genes: (IGO_RS07100 or IGO_RS25280 or IGO_RS00275 or WP_000628452.1) or IGO_RS23310 or (IGO_RS19750 or IGO_RS18060) or IGO_RS11340
   MetaNetX MNXR63966

3. Hydrolysis of L-alanyl-L-glutamine, EC 3.4.11.23
   L-alanyl-L-glutamine + Water ⇌ L-alanine + L-glutamine  (cytosol)
   Genes: (IGO_RS07100 or IGO_RS25280 or IGO_RS00275 or WP_000628452.1) or IGO_RS23310 or (IGO_RS19750 or IGO_RS18060) or IGO_RS11340
   MetaNetX MNXR63967

4. Hydrolysis of L-alanyl-L-glutamate, EC 3.4.11.23
   L-alanyl-L-glutamate + Water ⇌ L-alanine + L-glutamate  (cytosol)
   Genes: (IGO_RS00275 or WP_000628452.1 or IGO_RS25280 or IGO_RS07100) or IGO_RS23310 or (IGO_RS18060 or IGO_RS19750) or IGO_RS11340
   MetaNetX MNXR46338

5. Hydrolysis of L-alanylglycine, EC 3.4.11.23
   L-alanylglycine + Water ⇌ L-alanine + Glycine  (cytosol)
   Genes: (IGO_RS25280 or IGO_RS07100 or WP_000628452.1 or IGO_RS00275) or IGO_RS23310 or (IGO_RS19750 or IGO_RS18060) or IGO_RS11340
   MetaNetX MNXR63968

6. Hydrolysis of L-alanyl-L-histidine, EC 3.4.11.23
   L-alanyl-L-histidine + Water ⇌ L-alanine + L-histidine  (cytosol)
   Genes: (IGO_RS25280 or IGO_RS07100 or IGO_RS00275 or WP_000628452.1) or IGO_RS23310 or (IGO_RS18060 or IGO_RS19750) or IGO_RS11340
   MetaNetX MNXR63969

7. Hydrolysis of L-alanyl-L-leucine, EC 3.4.11.23
   L-alanyl-L-leucine + Water ⇌ L-alanine + L-leucine  (cytosol)
   Genes: (IGO_RS25280 or IGO_RS07100 or IGO_RS00275 or WP_000628452.1) or IGO_RS23310 or (IGO_RS18060 or IGO_RS19750) or IGO_RS11340
   MetaNetX MNXR14387

8. Hydrolysis of L-alanyl-L-threonine, EC 3.4.11.23
   L-alanyl-L-threonine + Water ⇌ L-alanine + L-threonine  (cytosol)
   Genes: (IGO_RS25280 or IGO_RS07100 or IGO_RS00275 or WP_000628452.1) or IGO_RS23310 or (IGO_RS19750 or IGO_RS18060) or IGO_RS11340
   MetaNetX MNXR80879

9. Hydrolysis of L-methionyl-L-alanine, EC 3.4.11.23
   Water + L-methionyl-L-alanine ⇌ L-alanine + L-methionine  (cytosol)
   Genes: (WP_000628452.1 or IGO_RS00275 or IGO_RS07100 or IGO_RS25280) or IGO_RS23310 or (IGO_RS18060 or IGO_RS19750) or IGO_RS11340
   MetaNetX MNXR80876

10. Hydrolysis of Glycyl-L-methionine, EC 3.4.11.23
   Glycyl-L-methionine + Water ⇌ Glycine + L-methionine  (cytosol)
   Genes: (IGO_RS00275 or WP_000628452.1 or IGO_RS07100 or IGO_RS25280) or IGO_RS23310 or (IGO_RS18060 or IGO_RS19750) or IGO_RS11340
   MetaNetX MNXR63965

11. Hydrolysis of Glycyl-L-asparagine, EC 3.4.11.23
   Glycyl-L-asparagine + Water ⇌ L-asparagine + Glycine  (cytosol)
   Genes: (IGO_RS25280 or IGO_RS07100 or IGO_RS00275 or WP_000628452.1) or IGO_RS23310 or (IGO_RS19750 or IGO_RS18060) or IGO_RS11340
   MetaNetX MNXR63971

12. Hydrolysis of Glycyl-L-aspartate, EC 3.4.11.23
   Glycyl-L-aspartate + Water ⇌ L-aspartate + Glycine  (cytosol)
   Genes: (IGO_RS25280 or IGO_RS07100 or WP_000628452.1 or IGO_RS00275) or IGO_RS23310 or (IGO_RS19750 or IGO_RS18060) or IGO_RS11340
   MetaNetX MNXR63975

13. Hydrolysis of Glycyl-L-glutamine, EC 3.4.11.23
   Glycyl-L-glutamine + Water ⇌ L-glutamine + Glycine  (cytosol)
   Genes: (IGO_RS25280 or IGO_RS07100 or IGO_RS00275 or WP_000628452.1) or IGO_RS23310 or (IGO_RS19750 or IGO_RS18060) or IGO_RS11340
   MetaNetX MNXR63972

14. Hydrolysis of Glycyl-L-glutamate, EC 3.4.11.23
   Glycyl-L-glutamate + Water ⇌ L-glutamate + Glycine  (cytosol)
   Genes: (WP_000628452.1 or IGO_RS00275 or IGO_RS07100 or IGO_RS25280) or IGO_RS23310 or (IGO_RS18060 or IGO_RS19750) or IGO_RS11340
   MetaNetX MNXR63973

15. Hydrolysis of Glycylleucine, EC 3.4.11.2
   Glycylleucine + Water ⇌ Glycine + L-leucine  (cytosol)
   Genes: (IGO_RS07100 or IGO_RS25280 or WP_000628452.1 or IGO_RS00275) or IGO_RS23310 or (IGO_RS18060 or IGO_RS19750) or IGO_RS11340
   MetaNetX MNXR100349

16. Hydrolysis of Glycylphenylalanine, EC 3.4.11.2
   Glycylphenylalanine + Water ⇌ Glycine + L-phenylalanine  (cytosol)
   Genes: (IGO_RS25280 or IGO_RS07100 or IGO_RS00275 or WP_000628452.1) or IGO_RS23310 or (IGO_RS19750 or IGO_RS18060) or IGO_RS11340
   MetaNetX MNXR100357

17. Hydrolysis of Prolylglycine, EC 3.4.13.18
   Glycylproline + Water ⇌ Glycine + L-proline  (cytosol)
   Genes: (IGO_RS07100 or IGO_RS25280 or WP_000628452.1 or IGO_RS00275) or IGO_RS23310 or (IGO_RS18060 or IGO_RS19750) or IGO_RS11340
   MetaNetX MNXR100360

18. Hydrolysis of Glycyl-L-tyrosine, EC 3.4.11.23
   Glycyl-L-tyrosine + Water ⇌ Glycine + L-tyrosine  (cytosol)
   Genes: (WP_000628452.1 or IGO_RS00275 or IGO_RS25280 or IGO_RS07100) or IGO_RS23310 or (IGO_RS19750 or IGO_RS18060) or IGO_RS11340
   MetaNetX MNXR29607

19. Gly-Cys aminopeptidase
   Gly-Cys + Water → L-cysteine + Glycine  (cytosol)
   Genes: (IGO_RS00275 or WP_000628452.1 or IGO_RS25280 or IGO_RS07100) or IGO_RS23310 or (IGO_RS18060 or IGO_RS19750) or IGO_RS11340
   MetaNetX MNXR29604

Subsystem: Peptide metabolism